A KEGG organism pathway
Organism: Oikopleura dioica
Projected from a reference pathway through KEGG orthologs, so not all of it need apply to this organism.
Only part of this genome's gene assignments is listed here.

[Reactions]
  GMP => IMP. IMP + Ammonia + NADP+ <=> GMP + NADPH + H+ (R01134, EC 1.7.1.7). Catalysed by GMP reductase: 145696218.
  Uridine => UMP. ATP + Uridine <=> ADP + UMP (R00964, EC 2.7.1.48). Catalysed by uridine kinase: 145708219.
  Uridine => UMP. GTP + Uridine <=> GDP + UMP (R00968, EC 2.7.1.48). Catalysed by uridine kinase: 145708219.
  Cytidine => CMP. ATP + Cytidine <=> ADP + CMP (R00513, EC 2.7.1.48). Catalysed by uridine kinase: 145708219.
  Cytidine => CMP. GTP + Cytidine <=> GDP + CMP (R00517, EC 2.7.1.48). Catalysed by uridine kinase: 145708219.

The pathway described above: Nucleotide metabolism - Oikopleura dioica
KEGG pathway odo01232
Class: Pathway map
